aloesone biosynthesis II in an organism or community that the file does not name
Subsystem of metaCyc (sthiele/pyasp), a genome-scale metabolic model of an organism or community that the file does not name. It holds 6 reactions.
The model file names no subsystems; reactions are grouped by the subsystem or pathway that their identifiers have in BiGG, VMH, KEGG or MetaCyc, so a group may be only a fragment of its pathway.

- 6 malonyl-CoA: C24H33N7O19P3S + 3 H2: H2 ⇌ H+: H + hexaketide pyrone: C12H9O5 + 6 coenzyme A: C21H32N7O16P3S + 6 CO2: CO2 + H2O: H2O in the CCO-CYTOSOL. RXN-10725, no gene assigned.
- H+: H + heptaketide pyrone intermediate: C14H11O6 ⇌ aloesone: C13H12O4 + CO2: CO2 in the CCO-CYTOSOL. RXN-10731, no gene assigned.
- 7 malonyl-CoA: C24H33N7O19P3S + 4 H2: H2 ⇌ heptaketide pyrone: C14H11O6 + 7 coenzyme A: C21H32N7O16P3S + 7 CO2: CO2 + H2O: H2O + 2 H+: H in the CCO-CYTOSOL. RXN-10733, no gene assigned.
- heptaketide pyrone: C14H11O6 ⇌ heptaketide pyrone intermediate: C14H11O6 in the CCO-CYTOSOL. RXN-10730, no gene assigned.
- aloesone: C13H12O4 + D-glucose: C6H12O6 ⇌ aloesin: C19H21O9 in the CCO-CYTOSOL. RXN-10732, no gene assigned.
- hexaketide pyrone: C12H9O5 + D-glucose: C6H12O6 ⇌ aloenin: C19H22O10 in the CCO-CYTOSOL. RXN-10729, no gene assigned.